Purine metabolism in Homo sapiens
Subsystem of blankName (saracardoso/Metabolic_Models), a genome-scale metabolic model of Homo sapiens. It holds 109 reactions and 144 genes.

1. MAR03998, EC 3.6.1.5, 3.6.1.6
   ADP + H2O -> AMP + H+ + Pi  (cytosol)
   Genes: ENTPD2 or ENTPD1 or ENTPD3 or CANT1 or ENTPD5 or ENTPD8 or ENTPD4 or ENTPD6
   Evidence: PMID 11278936
   Rhea 61437, 61436; KEGG R00122; MetaNetX MNXR96129

2. MAR04000, EC 4.6.1.1, 4.6.1.2
   ATP -> cAMP + PPi  (cytosol)
   Genes: (GUCY1B1 and GUCY1A1) or GUCY2C or ADCY2 or GUCY2F or ADCY7 or ADCY4 or GUCY2D or ADCY3 or ADCY10 or GUCY1A2 or ADCY8 or NPR2 or ADCY9 or ADCY1 or NPR1 or ADCY5 or ADCY6
   Evidence: PMID 10966920, 15659711
   KEGG R00089; MetaNetX MNXR95444

3. MAR04014, EC 3.1.4.17
   cAMP + H2O -> AMP + H+  (cytosol)
   Genes: PDE4A or PDE8A or PDE6C or PDE4C or PDE10A or PDE8B or PDE4D or PDE1A or PDE1B or PDE11A or PDE6A or PDE6B or IL18BP or PDE5A or PDE6H or PDE3B or PDE1C or PDE6D or PDE9A or PDE7B or PDE3A or PDE4B or PDE6G or PDE2A or PDE7A
   Evidence: PMID 10441464, 11368177, 14604994, 17324123, 3007144
   KEGG R00191; MetaNetX MNXR95886

4. MAR04002, EC 2.7.4.3
   2 ADP <-> AMP + ATP  (cytosol)
   Genes: AK2 or AK6 or AK1 or AK7 or AK3 or AK5 or AK9 or AK4 or AK8 or TAF9
   Evidence: PMID 16798851, 1969292, 211388, 6182143, 6244157
   Rhea 12976, 12973; KEGG R00127; MetaNetX MNXR95450

5. MAR04004, EC 2.7.4.3
   2 ADP <-> AMP + ATP  (mitochondria)
   Genes: AK2 or AK6 or AK1 or AK7 or AK3 or AK5 or AK9 or AK4 or AK8 or TAF9
   Evidence: PMID 16798851, 1969292, 211388, 6182143, 6244157
   Rhea 12976, 12973; KEGG R00127; MetaNetX MNXR95450

6. MAR04010, EC 3.1.3.5
   AMP + H2O -> adenosine + Pi  (cytosol)
   Genes: ACP3 or NT5C2 or NT5C1A or NT5C3A or NT5C or NT5E or NT5C3B or RBAK or NT5C1B or NT5M or NT5C1B-RDH14
   Evidence: PMID 1550832
   Rhea 29376, 29375; KEGG R00183; MetaNetX MNXR102037

7. MAR04012, EC 2.7.1.20, 2.7.1.74
   adenosine + ATP -> ADP + AMP + H+  (cytosol)
   Genes: ADK or DCK
   Evidence: PMID 132087, 3030413, 6315069
   Rhea 20825, 20824; KEGG R00185; MetaNetX MNXR95456

8. MAR04481, EC 3.5.4.4
   adenosine + H2O -> inosine + NH3  (cytosol)
   Genes: ADA2 or ADA
   Evidence: PMID 15016824
   KEGG R01560; MetaNetX MNXR95432

9. MAR04574, EC 2.4.2.1
   inosine + Pi <-> hypoxanthine + ribose-1-phosphate  (cytosol)
   Genes: PNP
   Evidence: PMID 2301, 37803
   KEGG R01863; MetaNetX MNXR103347

10. MAR04418, EC 2.4.2.8
   IMP + PPi <-> hypoxanthine + PRPP  (cytosol)
   Genes: HPRT1
   Evidence: PMID 16861950
   KEGG R01132; MetaNetX MNXR100752

11. MAR04519, EC 1.17.1.4
   H2O + hypoxanthine + NAD+ -> H+ + NADH + xanthine  (cytosol)
   Genes: XDH
   Evidence: PMID 2713424, 8248161
   Rhea 24671, 24670; KEGG R01768; MetaNetX MNXR100747

12. MAR04646, EC 1.17.1.4
   H2O + NAD+ + xanthine -> H+ + NADH + urate  (cytosol)
   Genes: XDH
   Evidence: PMID 11246119, 12632927
   Rhea 16670, 16669; KEGG R02103; MetaNetX MNXR105225

13. MAR06602, EC 1.11.1.7
   H2O2 + urate <-> alloxan + 2 H+ + urea  (cytosol)
   Genes: PRDX6 or EPX or PXDN or PXDNL or LPO
   Evidence: PMID 10600166
   MetaNetX MNXR103755

14. MAR06605
   H2O + urate radical <-> hydroxide + urate  (cytosol)
   Evidence: PMID 8325534

15. MAR06606
   ascorbate + urate radical <-> monodehydroascorbate + urate  (cytosol)
   Evidence: PMID 8325534

16. MAR06607
   H2O + urate radical <-> hydroxyl radical + urate  (cytosol)

17. MAR06611, EC 1.7.3.3
   H2O + O2 + urate <-> 5-hydroxyisourate + H2O2  (cytosol)
   Rhea 21371, 21368; KEGG R02106; MetaNetX MNXR105144

18. MAR06610
   5-hydroxyisourate + H2O -> allantoin + CO2  (cytosol)
   Evidence: PMID 8248161, 11342423

19. MAR06609, EC 3.5.2.5
   allantoin + H2O <-> allantoate + H+  (cytosol)
   Evidence: PMID 11342423, 8248161
   Rhea 30822, 30819; KEGG R02425; MetaNetX MNXR95769

20. MAR06601, EC 3.5.3.4
   allantoate + H2O -> urea + ureidoglycolate  (cytosol)
   Genes: ALLC
   Rhea 11017, 11016; KEGG R02422; MetaNetX MNXR95767

21. RE2591C (MAR03167), EC 2.5.1.18
   urate -> H+ + urate radical  (cytosol)
   Evidence: PMID 8325534

22. MAR04649, EC 1.17.3.2
   H2O + O2 + xanthine -> H2O2 + urate  (cytosol)
   Genes: XDH
   Evidence: PMID 16087479, 1643670, 16756494, 18600557, 8343533
   Rhea 21133, 21132; KEGG R02107; MetaNetX MNXR105228

23. MAR04663, EC 2.4.2.1
   Pi + xanthosine <-> ribose-1-phosphate + xanthine  (cytosol)
   Genes: PNP
   Evidence: PMID 2301, 37803
   KEGG R02297; MetaNetX MNXR103349

24. MAR04651, EC 2.4.2.15, 2.4.2.1
   guanosine + Pi <-> guanine + ribose-1-phosphate  (cytosol)
   Genes: PNP
   Evidence: PMID 2301, 37803
   KEGG R02147; MetaNetX MNXR103345

25. MAR04452, EC 2.4.2.8
   GMP + PPi <-> guanine + PRPP  (cytosol)
   Genes: HPRT1
   Evidence: PMID 15178494, 17081813, 7402756
   KEGG R01229; MetaNetX MNXR100409

26. MAR04518, EC 3.5.4.3
   guanine + H2O -> NH3 + xanthine  (cytosol)
   Genes: GDA
   Evidence: PMID 10348987, 14342518, 16742482, 4821397, 4822729, 950009
   KEGG R01676; MetaNetX MNXR100464

27. MAR04664, EC 2.4.2.22
   PRPP + xanthine -> PPi + xanthosine-5-phosphate  (cytosol)
   Genes: HPRT1
   KEGG R02142

28. MAR04046, EC 6.3.5.2
   ATP + glutamine + H2O + xanthosine-5-phosphate -> AMP + glutamate + GMP + 2 H+ + PPi  (cytosol)
   Genes: GMPS
   Evidence: PMID 3436958, 6260205, 8089153
   Rhea 11681, 11680; KEGG R01231; MetaNetX MNXR100384

29. MAR04020, EC 2.7.4.8
   ADP + GDP <-> ATP + GMP  (cytosol)
   Genes: GUK1
   Evidence: PMID 8663313
   Rhea 20783, 20780; KEGG R00332; MetaNetX MNXR100144

30. MAR04419, EC 1.7.1.7
   GMP + H+ + NADPH -> IMP + NADP+ + NH3  (cytosol)
   Genes: GMPR2 or GMPR
   Evidence: PMID 12009299, 12669231
   KEGG R01134; MetaNetX MNXR100382

31. MAR04038, EC 3.5.4.10
   FAICAR <-> H2O + IMP  (cytosol)
   Genes: ATIC
   Evidence: PMID 8567683, 9332377
   KEGG R01127; MetaNetX MNXR100783

32. MAR04040, EC 1.1.1.205
   H2O + IMP + NAD+ -> H+ + NADH + xanthosine-5-phosphate  (cytosol)
   Genes: IMPDH1 or IMPDH2
   Evidence: PMID 4371273
   KEGG R01130; MetaNetX MNXR100830

33. MAR04453, EC 6.3.4.1
   ATP + NH3 + xanthosine-5-phosphate -> AMP + GMP + H+ + PPi  (cytosol)
   Genes: GMPS
   Evidence: PMID 6260205, 6698284, 7559506, 7706277, 8089153
   KEGG R01230; MetaNetX MNXR100383

34. MAR04449, EC 3.1.3.5
   GMP + H2O -> guanosine + Pi  (cytosol)
   Genes: ACP3 or NT5C2 or NT5C1A or NT5C3A or NT5C or NT5E or NT5C3B or RBAK or NT5C1B or NT5M or NT5C1B-RDH14
   Evidence: PMID 10899995
   Rhea 27715, 27714; KEGG R01227; MetaNetX MNXR100381

35. MAR04705, EC 3.1.3.5
   H2O + xanthosine-5-phosphate -> Pi + xanthosine  (cytosol)
   Genes: ACP3 or NT5C2 or NT5C1A or NT5C3A or NT5C or NT5E or NT5C3B or RBAK or NT5C1B or NT5M or NT5C1B-RDH14
   Evidence: PMID 11690631, 17405878, 6284244, 7999131
   KEGG R02719; MetaNetX MNXR102029

36. MAR04042, EC 6.3.4.4
   aspartate + GTP + IMP -> adenylosuccinate + GDP + 2 H+ + Pi  (cytosol)
   Genes: ADSS2 or ADSS1
   Evidence: PMID 1592113
   KEGG R01135; MetaNetX MNXR95495

37. MAR04412, EC 4.3.2.2
   AMP + fumarate <-> adenylosuccinate  (cytosol)
   Genes: TNRC6B or ADSL
   Evidence: PMID 1872474
   KEGG R01083; MetaNetX MNXR95493

38. MAR04417, EC 3.1.3.5
   H2O + IMP -> inosine + Pi  (cytosol)
   Genes: ACP3 or NT5C2 or NT5C1A or NT5C3A or NT5C or NT5E or NT5C3B or RBAK or NT5C1B or NT5M or NT5C1B-RDH14
   Evidence: PMID 11690631, 7999131
   Rhea 27719, 27718; KEGG R01126; MetaNetX MNXR102030

39. Insosine Kinase (MAR08975)
   ATP + inosine -> ADP + H+ + IMP  (cytosol)
   Rhea 21141, 21140; MetaNetX MNXR100845

40. MAR04603, EC 2.4.2.1, 2.4.2.4
   2-deoxy-D-ribose-1-phosphate + guanine <-> deoxyguanosine + Pi  (cytosol)
   Genes: TYMP or PNP
   Evidence: PMID 2301, 37803
   KEGG R01969; MetaNetX MNXR103346

41. MAR04600, EC 2.7.1.113
   ATP + deoxyguanosine -> ADP + dGMP + H+  (cytosol)
   Genes: DGUOK
   Evidence: PMID 15748706
   KEGG R01967; MetaNetX MNXR97323

42. MAR04602, EC 3.1.3.5
   dGMP + H2O -> deoxyguanosine + Pi  (cytosol)
   Genes: ACP3 or NT5C2 or NT5C1A or NT5C3A or NT5C or NT5E or NT5C3B or RBAK or NT5C1B or NT5M or NT5C1B-RDH14
   Evidence: PMID 11690631, 17405878, 6284244, 7999131
   KEGG R01968; MetaNetX MNXR102038

43. MAR05353, EC 2.7.4.8
   ADP + dGDP <-> ATP + dGMP  (cytosol)
   Genes: GUK1
   Evidence: PMID 164875, 211390, 3024975, 4307347, 5552394
   Rhea 12700, 12697; KEGG R02090; MetaNetX MNXR97320

44. MAR04085, EC 2.4.2.7
   AMP + PPi <-> adenine + PRPP  (cytosol)
   Genes: APRT
   Evidence: PMID 6778226, 692402
   Rhea 16612, 16609; KEGG R00190; MetaNetX MNXR95482

45. MAR04695, EC 2.4.2.1, 2.4.2.4
   2-deoxy-D-ribose-1-phosphate + adenine <-> deoxyadenosine + Pi  (cytosol)
   Genes: TYMP or PNP
   Evidence: PMID 2301, 37803
   KEGG R02557; MetaNetX MNXR103344

46. MAR04694, EC 3.5.4.4
   deoxyadenosine + H2O -> deoxyinosine + NH3  (cytosol)
   Genes: ADA2 or ADA
   Evidence: PMID 12381379, 4625871, 9388
   KEGG R02556; MetaNetX MNXR97076

47. MAR04709, EC 2.4.2.1, 2.4.2.4
   2-deoxy-D-ribose-1-phosphate + hypoxanthine <-> deoxyinosine + Pi  (cytosol)
   Genes: TYMP or PNP
   Evidence: PMID 2301, 37803
   KEGG R02748; MetaNetX MNXR103348

48. MAR09797
   adenine + H2O -> hypoxanthine + NH3  (cytosol)
   KEGG R01244

49. MAR04520, EC 1.17.3.2
   H2O + hypoxanthine + O2 -> H2O2 + xanthine  (cytosol)
   Genes: XDH
   Evidence: PMID 11993848, 1643670, 3010873, 8343533
   KEGG R01769; MetaNetX MNXR105229

50. MAR04406, EC 2.4.2.14
   glutamine + H2O + PRPP -> 5-phosphoribosylamine + glutamate + PPi  (cytosol)
   Genes: PPAT
   Evidence: PMID 447621, 8380692
   Rhea 14907, 14905; KEGG R01072; MetaNetX MNXR100287

51. MAR04799, EC 6.3.4.13
   5-phosphoribosylamine + ATP + glycine -> ADP + GAR + H+ + Pi  (cytosol)
   Genes: GART
   Evidence: PMID 8299947
   KEGG R04144; MetaNetX MNXR103139

52. Adenosine Kinase (MAR07754)
   adenosine + GTP -> AMP + GDP + H+  (cytosol)
   Evidence: PMID 16816105, 17403938
   Rhea 52533, 52532; MetaNetX MNXR95457

53. Adenosine Kinase (MAR07803)
   adenosine + dGTP -> AMP + dGDP + H+  (cytosol)
   Evidence: PMID 16816105, 17403938
   Rhea 52537, 52536; MetaNetX MNXR95458

54. MAR04573, EC 2.7.1.40
   dGDP + H+ + PEP -> dGTP + pyruvate  (cytosol)
   Genes: PKM or PKLR
   Evidence: PMID 1009117, 7154942
   Rhea 30793, 30791; KEGG R01858; MetaNetX MNXR95613

55. MAR04570, EC 2.7.4.6
   ADP + dGTP <-> ATP + dGDP  (cytosol)
   Genes: NME1-NME2 or NME3 or NME4 or NME5 or NME7 or NME6 or NME1 or NME2
   Evidence: PMID 11768308, 2546816, 2832402
   Rhea 27693, 27690; KEGG R01857; MetaNetX MNXR96118

56. MAR04081, EC 3.1.3.5
   AMP + H2O -> adenosine + Pi  (extracellular)
   Genes: ACP3 or NT5C2 or NT5C1A or NT5C3A or NT5C or NT5E or NT5C3B or RBAK or NT5C1B or NT5M or NT5C1B-RDH14
   Evidence: PMID 1550832
   Rhea 29376, 29375; KEGG R00183; MetaNetX MNXR102037

57. MAR04482, EC 3.5.4.4
   adenosine + H2O -> inosine + NH3  (extracellular)
   Genes: ADA2 or ADA
   Evidence: PMID 15016824
   KEGG R01560; MetaNetX MNXR95432

58. MAR04082, EC 3.1.3.5
   AMP + H2O -> adenosine + Pi  (mitochondria)
   Genes: ACP3 or NT5C2 or NT5C1A or NT5C3A or NT5C or NT5E or NT5C3B or RBAK or NT5C1B or NT5M or NT5C1B-RDH14
   Evidence: PMID 1550832
   Rhea 29376, 29375; KEGG R00183; MetaNetX MNXR102037

59. MAR04022, EC 4.6.1.1, 4.6.1.2
   GTP -> cGMP + PPi  (cytosol)
   Genes: (GUCY1B1 and GUCY1A1) or GUCY2C or ADCY2 or GUCY2F or ADCY7 or ADCY4 or GUCY2D or ADCY3 or ADCY10 or GUCY1A2 or ADCY8 or NPR2 or ADCY9 or ADCY1 or NPR1 or ADCY5 or ADCY6
   Evidence: PMID 11952099
   KEGG R00434; MetaNetX MNXR100463

60. MAR04048, EC 3.1.4.17, 3.1.4.35
   cGMP + H2O -> GMP + H+  (cytosol)
   Genes: PDE4A or PDE8A or PDE6C or PDE4C or PDE10A or PDE8B or PDE4D or PDE1A or PDE1B or PDE11A or PDE6A or PDE6B or IL18BP or PDE5A or PDE6H or PDE3B or PDE1C or PDE6D or PDE9A or PDE7B or PDE3A or PDE4B or PDE6G or PDE2A or PDE7A
   Evidence: PMID 14604994
   KEGG R01234; MetaNetX MNXR100078

61. MAR04080, EC 3.5.4.17, 3.5.4.6
   AMP + H2O -> IMP + NH3  (cytosol)
   Genes: AMPD2 or AMPD1 or AMPD3
   Evidence: PMID 12482028, 7034783
   KEGG R00181; MetaNetX MNXR95824

62. MAR04086, EC 2.4.2.7
   AMP + PPi <-> adenine + PRPP  (extracellular)
   Genes: APRT
   Evidence: PMID 6778226, 692402
   Rhea 16612, 16609; KEGG R00190; MetaNetX MNXR95482

63. MAR04134, EC 3.6.1.5, 3.6.1.6, 3.6.1.42
   GDP + H2O -> GMP + H+ + Pi  (extracellular)
   Genes: ENTPD2 or ENTPD1 or ENTPD3 or CANT1 or ENTPD5 or ENTPD8 or ENTPD4 or ENTPD6
   Evidence: PMID 8529670
   Rhea 22157, 22156; KEGG R00328; MetaNetX MNXR101928

64. MAR04450, EC 3.1.3.5
   GMP + H2O -> guanosine + Pi  (extracellular)
   Genes: ACP3 or NT5C2 or NT5C1A or NT5C3A or NT5C or NT5E or NT5C3B or RBAK or NT5C1B or NT5M or NT5C1B-RDH14
   Evidence: PMID 10899995
   Rhea 27715, 27714; KEGG R01227; MetaNetX MNXR100381

65. MAR04135, EC 2.7.4.8
   ADP + GDP <-> ATP + GMP  (mitochondria)
   Genes: GUK1
   Evidence: PMID 8663313
   Rhea 20783, 20780; KEGG R00332; MetaNetX MNXR100144

66. MAR04451, EC 2.7.1.73
   ADP + GMP + H+ -> ATP + guanosine  (mitochondria)
   Rhea 27712, 27710; KEGG R01228; MetaNetX MNXR100432

67. MAR04168, EC 3.6.1.19, 3.6.1.8
   GTP + H2O -> GMP + H+ + PPi  (cytosol)
   Genes: ITPA
   Evidence: PMID 11278832, 4310599
   Rhea 29392, 29391; KEGG R00426; MetaNetX MNXR102052

68. MAR04171, EC 2.7.1.40
   GDP + H+ + PEP -> GTP + pyruvate  (cytosol)
   Genes: PKM or PKLR
   Evidence: PMID 1009117, 7154942
   Rhea 30297, 30295; KEGG R00430; MetaNetX MNXR100460

69. MAR04290, EC 3.6.1.5
   H2O + ITP -> H+ + IDP + Pi  (extracellular)
   Genes: ENTPD1 or ENTPD3 or ENTPD8
   Evidence: PMID 15652174, 16752921, 17095758
   Rhea 28331, 28330; KEGG R00719; MetaNetX MNXR100892

70. MAR04486, EC 2.7.1.1
   glucose + ITP -> glucose-6-phosphate + H+ + IDP  (cytosol)
   Genes: HKDC1 or HK1 or HK2 or HK3
   Evidence: PMID 16906315, 7061426, 7150652, 8717435
   KEGG R00725; MetaNetX MNXR105324

71. MAR04291, EC 2.7.4.6
   ADP + ITP <-> ATP + IDP  (cytosol)
   Genes: NME1-NME2 or NME3 or NME4 or NME5 or NME7 or NME6 or NME1 or NME2
   Evidence: PMID 11768308
   Rhea 30350, 30347; KEGG R00722; MetaNetX MNXR101941

72. MAR04488, EC 2.7.1.1
   fructose + ITP -> fructose-6-phosphate + H+ + IDP  (cytosol)
   Genes: HKDC1 or HK1 or HK2 or HK3
   Evidence: PMID 16906315, 7061426, 7150652, 8717435
   KEGG R00876; MetaNetX MNXR105326

73. MAR04492, EC 2.7.1.1
   ITP + mannose -> H+ + IDP + mannose-6-phosphate  (cytosol)
   Genes: HKDC1 or HK1 or HK2 or HK3
   Evidence: PMID 16906315, 7061426, 7150652, 8717435
   KEGG R01327; MetaNetX MNXR105328

74. MAR04495, EC 2.7.1.1
   glucosamine + ITP -> glucosamine-6-phosphate + H+ + IDP  (cytosol)
   Genes: HKDC1 or HK1 or HK2 or HK3
   Evidence: PMID 16906315, 7061426, 7150652, 8717435
   KEGG R01964; MetaNetX MNXR105330

75. MAR04611, EC 1.17.4.1
   ATP + thioredoxin -> dATP + H2O + oxidized thioredoxin  (cytosol)
   Genes: (RRM2B and TXN2 and RRM1 and RRM2) or (RRM2B and TXN and RRM1 and RRM2)
   Evidence: PMID 6121703, 8074691
   KEGG R02014; MetaNetX MNXR104060, MNXR104070

76. MAR04487, EC 2.7.1.1
   dATP + glucose -> dADP + glucose-6-phosphate + H+  (cytosol)
   Genes: HKDC1 or HK1 or HK2 or HK3
   Evidence: PMID 16906315, 7061426, 7150652, 8717435
   KEGG R01139; MetaNetX MNXR105325

77. MAR04421, EC 2.7.1.40
   dADP + H+ + PEP -> dATP + pyruvate  (cytosol)
   Genes: PKM or PKLR
   Evidence: PMID 1009117, 7154942
   Rhea 30729, 30727; KEGG R01138; MetaNetX MNXR97145

78. MAR04489, EC 2.7.1.1
   dATP + fructose -> dADP + fructose-6-phosphate + H+  (cytosol)
   Genes: HKDC1 or HK1 or HK2 or HK3
   Evidence: PMID 16906315, 7061426, 7150652, 8717435
   KEGG R01140; MetaNetX MNXR105327

79. MAR04480, EC 2.7.4.11, 2.7.4.3
   ADP + dADP <-> ATP + dAMP  (cytosol)
   Genes: AK2 or ACADVL or AK6 or ACOX3 or AK1 or ACADM or AK7 or AK3 or ACAD8 or AK5 or AK9 or AK4 or AK8 or ACAD9
   Evidence: PMID 11768308
   Rhea 23103, 23100; KEGG R01547; MetaNetX MNXR96117

80. MAR04632, EC 3.1.3.5
   dAMP + H2O -> deoxyadenosine + Pi  (cytosol)
   Genes: ACP3 or NT5C2 or NT5C1A or NT5C3A or NT5C or NT5E or NT5C3B or RBAK or NT5C1B or NT5M or NT5C1B-RDH14
   Evidence: PMID 11690631, 17405878, 6284244, 7999131
   KEGG R02088; MetaNetX MNXR102036

81. MAR04044, EC 2.7.4.6
   ADP + dATP <-> ATP + dADP  (cytosol)
   Genes: NME1-NME2 or NME3 or NME4 or NME5 or NME7 or NME6 or NME1 or NME2
   Evidence: PMID 11768308
   Rhea 27677, 27674; KEGG R01137; MetaNetX MNXR101940

82. MAR04493, EC 2.7.1.1
   dATP + mannose -> dADP + H+ + mannose-6-phosphate  (cytosol)
   Genes: HKDC1 or HK1 or HK2 or HK3
   Evidence: PMID 16906315, 7061426, 7150652, 8717435
   KEGG R01330; MetaNetX MNXR105329

83. MAR04496, EC 2.7.1.1
   dATP + glucosamine -> dADP + glucosamine-6-phosphate + H+  (cytosol)
   Genes: HKDC1 or HK1 or HK2 or HK3
   Evidence: PMID 16906315, 7061426, 7150652, 8717435
   KEGG R01965; MetaNetX MNXR105331

84. MAR04612, EC 1.17.4.1
   ADP + thioredoxin -> dADP + H2O + oxidized thioredoxin  (cytosol)
   Genes: (RRM2B and TXN2 and RRM1 and RRM2) or (RRM2B and TXN and RRM1 and RRM2)
   Evidence: PMID 6121703, 8074691
   KEGG R02017; MetaNetX MNXR104060

85. MAR04614, EC 1.17.4.1
   GTP + thioredoxin -> dGTP + H2O + oxidized thioredoxin  (cytosol)
   Genes: (RRM2B and TXN2 and RRM1 and RRM2) or (RRM2B and TXN and RRM1 and RRM2)
   Evidence: PMID 6121703, 8074691
   KEGG R02020; MetaNetX MNXR104060, MNXR104073

86. MAR04615, EC 1.17.4.1
   GDP + thioredoxin -> dGDP + H2O + oxidized thioredoxin  (cytosol)
   Genes: (RRM2B and TXN2 and RRM1 and RRM2) or (RRM2B and TXN and RRM1 and RRM2)
   Evidence: PMID 6121703, 8074691
   KEGG R02019; MetaNetX MNXR104060, MNXR104062

87. MAR04617, EC 1.17.4.1
   CTP + thioredoxin -> dCTP + H2O + oxidized thioredoxin  (cytosol)
   Genes: (RRM2B and TXN2 and RRM1 and RRM2) or (RRM2B and TXN and RRM1 and RRM2)
   Evidence: PMID 6121703, 8074691
   KEGG R02022; MetaNetX MNXR104060, MNXR104076

88. MAR04618, EC 1.17.4.1
   thioredoxin + UTP -> dUTP + H2O + oxidized thioredoxin  (cytosol)
   Genes: (RRM2B and TXN2 and RRM1 and RRM2) or (RRM2B and TXN and RRM1 and RRM2)
   Evidence: PMID 6121703, 8074691
   KEGG R02023; MetaNetX MNXR104060, MNXR104079

89. MAR04619, EC 1.17.4.1
   CDP + thioredoxin -> dCDP + H2O + oxidized thioredoxin  (cytosol)
   Genes: (RRM2B and TXN2 and RRM1 and RRM2) or (RRM2B and TXN and RRM1 and RRM2)
   Evidence: PMID 6121703, 8074691
   KEGG R02024; MetaNetX MNXR104060, MNXR104064

90. MAR04621, EC 1.17.4.1
   thioredoxin + UDP -> dUDP + H2O + oxidized thioredoxin  (cytosol)
   Genes: (RRM2B and TXN2 and RRM1 and RRM2) or (RRM2B and TXN and RRM1 and RRM2)
   Evidence: PMID 6121703, 8074691
   KEGG R02018; MetaNetX MNXR104060, MNXR104066

91. MAR04804, EC 4.1.1.21
   5-phosphoribosyl-4-carboxy-5-aminoimidazole + H+ <-> AIR + CO2  (cytosol)
   Genes: PAICS
   Evidence: PMID 4772278
   KEGG R04209; MetaNetX MNXR108735, MNXR95646

92. MAR04808, EC 6.3.5.3
   ATP + glutamine + H2O + N-formyl-GAR -> 5-phosphoribosylformylglycinamidine + ADP + glutamate + H+ + Pi  (cytosol)
   Genes: PFAS
   Evidence: PMID 6722784
   KEGG R04463; MetaNetX MNXR103165, MNXR108904

93. MAR04802, EC 6.3.3.1
   5-phosphoribosylformylglycinamidine + ATP -> ADP + AIR + 2 H+ + Pi  (cytosol)
   Genes: GART
   Evidence: PMID 4084560
   KEGG R04208; MetaNetX MNXR103157, MNXR108734

94. MAR04810, EC 6.3.2.6
   5-phosphoribosyl-4-carboxy-5-aminoimidazole + aspartate + ATP -> ADP + H+ + Pi + SAICAR  (cytosol)
   Genes: PAICS
   Evidence: PMID 17224163
   KEGG R04591; MetaNetX MNXR103158, MNXR108987

95. MAR04812, EC 4.3.2.2
   AICAR + fumarate <-> SAICAR  (cytosol)
   Genes: TNRC6B or ADSL
   Evidence: PMID 1872474
   KEGG R04559; MetaNetX MNXR108966, MNXR95494

96. MAR04814, EC 2.1.2.3
   10-formyl-THF + AICAR <-> FAICAR + THF  (cytosol)
   Genes: ATIC
   Evidence: PMID 11381136
   KEGG R04560; MetaNetX MNXR95639

97. MAR05301, EC 2.7.1.48
   GTP + uridine -> GDP + H+ + UMP  (cytosol)
   Genes: UCK1 or UCK2 or UCKL1
   Rhea 27651, 27650; KEGG R00968; MetaNetX MNXR105163

98. MAR06603, EC 1.11.1.7
   H2O2 + urate <-> alloxan + 2 H+ + urea  (extracellular)
   Genes: PRDX6 or EPX or PXDN or PXDNL or LPO
   Evidence: PMID 10600166
   MetaNetX MNXR103755

99. MAR07144, EC 3.6.1.13, 3.6.1.53
   ADP-ribose + H2O -> AMP + 2 H+ + ribose-5-phosphate  (cytosol)
   Genes: TRPM2 or NUDT5 or ADPRM or NUDT9
   KEGG R01054; MetaNetX MNXR106807, MNXR95480

100. MAR08755, EC 1.17.3.2
   H2O + hypoxanthine + O2 -> H2O2 + xanthine  (peroxisome)
   Genes: XDH
   KEGG R01769; MetaNetX MNXR105229

101. MAR04648, EC 1.17.1.4
   H2O + NAD+ + xanthine -> H+ + NADH + urate  (peroxisome)
   Genes: XDH
   Evidence: PMID 11246119, 12632927
   Rhea 16670, 16669; KEGG R02103; MetaNetX MNXR105225

102. MAR04650, EC 1.17.3.2
   H2O + O2 + xanthine -> H2O2 + urate  (peroxisome)
   Genes: XDH
   Evidence: PMID 16087479, 1643670, 16756494, 18600557, 8343533
   Rhea 21133, 21132; KEGG R02107; MetaNetX MNXR105228

103. MAR04016, EC 2.7.4.6
   ADP + GTP <-> ATP + GDP  (cytosol)
   Genes: NME1-NME2 or NME3 or NME4 or NME5 or NME7 or NME6 or NME1 or NME2
   Evidence: PMID 11768308
   Rhea 27689, 27686; KEGG R00330; MetaNetX MNXR96119

104. MAR04018, EC 2.7.4.6
   ADP + GTP <-> ATP + GDP  (mitochondria)
   Genes: NME1-NME2 or NME3 or NME4 or NME5 or NME7 or NME6 or NME1 or NME2
   Evidence: PMID 11768308
   Rhea 27689, 27686; KEGG R00330; MetaNetX MNXR96119

105. MAR04420, EC 2.7.4.6
   ADP + dATP -> ATP + dADP  (mitochondria)
   Genes: NME1-NME2 or NME3 or NME4 or NME5 or NME7 or NME6 or NME1 or NME2
   Evidence: PMID 11768308
   Rhea 27676, 27674; KEGG R01137; MetaNetX MNXR101940

106. MAR04572, EC 2.7.4.6
   ADP + dGTP -> ATP + dGDP  (mitochondria)
   Genes: NME1-NME2 or NME3 or NME4 or NME5 or NME7 or NME6 or NME1 or NME2
   Evidence: PMID 11768308, 2546816, 2832402
   Rhea 27692, 27690; KEGG R01857; MetaNetX MNXR96118

107. 3'-Nucleotidase (AMP), Lysosomal (MAR00046), EC 3.1.3.2
   H2O + 3-Adenosine Monophosphate -> adenosine + Pi  (lysosome)
   Genes: ACP3 or ACP5 or ACP2 or ACP6
   MetaNetX MNXR94935

108. Peroxidase (MAR03263), EC 1.11.1.7
   H2O2 + urate <-> 2 H+ + urea + alloxan  (nucleus)
   Genes: MPO
   Evidence: PMID 10600166
   MetaNetX MNXR103755

109. MAR10116, EC 4.1.1.97
   H+ + 5-Hydroxy-2-oxo-4-ureido-2,5-dihydro-1H-imidazole-5-carboxylate -> allantoin + CO2  (cytosol)
   Genes: URAD
   Evidence: PMID 16462750
   KEGG R06604